Tryptophan metabolism - Yersinia pseudotuberculosis IP 32953 (serotype 1)
KEGG pathway ypo00380
Organism: Yersinia pseudotuberculosis IP 32953 (serotype 1) (Prokaryotes > Bacteria > Enterobacteria > Yersinia)
Projected from a reference pathway through KEGG orthologs, so not all of it need apply to this organism.
Class: Metabolism > Amino acid metabolism

Reactions
* 5-Hydroxy-L-tryptophan => Serotonin. 5-Hydroxy-L-tryptophan <=> Serotonin + CO2 (R02701, EC 4.1.1.28). Catalysed by aromatic-L-amino-acid/L-tryptophan decarboxylase: BZ17_1292.
* L-Tryptophan => Tryptamine. L-Tryptophan <=> Tryptamine + CO2 (R00685, EC 4.1.1.105, 4.1.1.28). Catalysed by aromatic-L-amino-acid/L-tryptophan decarboxylase: BZ17_1292.
* 3-Hydroxyanthranilate => Cinnavalininate. 2 3-Hydroxyanthranilate + 4 Oxygen <=> Cinnavalininate + 2 Superoxide + 2 Hydrogen peroxide + 2 H+ (R02670, EC 1.11.1.21, 1.11.1.6). Catalysed by catalase: katA (BZ17_1280); catalase-peroxidase: katG (BZ17_1745).
* 2-Oxoadipate => Glutaryl-CoA. 2-Oxoadipate + CoA + NAD+ <=> Glutaryl-CoA + CO2 + NADH + H+ (R01933, EC 1.2.1.-). Catalysed by dihydrolipoyl dehydrogenase: lpdA (BZ17_1840), BZ17_2478; 2-oxoglutarate dehydrogenase E2 component (dihydrolipoamide succinyltransferase): sucB (BZ17_1389).
* Crotonoyl-CoA => (S)-3-Hydroxybutanoyl-CoA. (S)-3-Hydroxybutanoyl-CoA <=> Crotonoyl-CoA + H2O (R03026, EC 4.2.1.17). Catalysed by 3-hydroxyacyl-CoA dehydrogenase / enoyl-CoA hydratase / 3-hydroxybutyryl-CoA epimerase: fadJ (BZ17_4003); 3-hydroxyacyl-CoA dehydrogenase / enoyl-CoA hydratase / 3-hydroxybutyryl-CoA epimerase / enoyl-CoA isomerase: fadB (BZ17_2316).
* (S)-3-Hydroxybutanoyl-CoA => Acetoacetyl-CoA. (S)-3-Hydroxybutanoyl-CoA + NAD+ <=> Acetoacetyl-CoA + NADH + H+ (R01975, EC 1.1.1.35). Catalysed by 3-hydroxyacyl-CoA dehydrogenase / enoyl-CoA hydratase / 3-hydroxybutyryl-CoA epimerase: fadJ; 3-hydroxyacyl-CoA dehydrogenase / enoyl-CoA hydratase / 3-hydroxybutyryl-CoA epimerase / enoyl-CoA isomerase: fadB.
* 5-Hydroxykynurenine => 5-Hydroxykynurenamine. 5-Hydroxykynurenamine + CO2 <=> 5-Hydroxykynurenine (R04909, EC 4.1.1.28). Catalysed by aromatic-L-amino-acid/L-tryptophan decarboxylase: BZ17_1292.
